One subsystem of Recon3D (esig626/Metabolic_Networks), a genome-scale metabolic model of Homo sapiens: 374 reactions and 1054 genes (part 3 of 3).

- Octadecenoyl Coenzyme A (N-C18:1 Coenzyme A) + Glycerol 3-Phosphate -> CoA + 1-(9Z-Octadecenoyl)-Sn-Glycero-3-Phosphate in the cytosol. Glycerol-3-Phosphate 1-O-Acyltransferase (EC 2.3.1.15), encoded by GPAT3 or GPAT4. PMID 12573444, 17170135, 17389595.
- Linoleic Coenzyme A + Glycerol 3-Phosphate -> CoA + 1-(9Z,12Z-Octadecadienoyl)-Glycero-3-Phosphate in the cytosol. Glycerol-3-Phosphate 1-O-Acyltransferase (EC 2.3.1.15), encoded by GPAT3 or GPAT4. PMID 12573444, 17170135, 17389595.
- Arachidonoyl Coenzyme A + Glycerol 3-Phosphate -> CoA + 1-(5Z,8Z,11Z,14Z-Eicosatetraenoyl)-Sn-Glycero-3-Phosphate in the cytosol. Glycerol-3-Phosphate 1-O-Acyltransferase (EC 2.3.1.15), encoded by GPAT3 or GPAT4. PMID 12573444, 17170135, 17389595.
- H+ + NADH + Vitamin-K <-> NAD+ + Reduced-Vitamin-K in the cytosol. NAD (P)H Dehydrogenase (Quinone) (EC 1.6.5.2, 1.10.99.2), encoded by NQO2 or NQO1.
- H2O + Trans-1,2-Dithiane-4,5-Diol + Vitamin-K -> 1,4-Dithiothreitol + Vitamin-K-Epoxide in the cytosol. Vitamin K:Oxidized-Dithiothreitol Oxidoreductase (EC 1.1.4.1), encoded by VKORC1.
- TRNA(Arg) + L-Arginyl-Protein <-> L-Arginyl-tRNA(Arg) + Protein in the cytosol. L-Arginyl-tRNA (Arg):Protein Arginyltransferase (EC 2.3.2.8), encoded by ATE1.
- ATP + Protein -> ADP + Phosphoprotein in the cytosol. Non-Specific Serine/Threonine Protein Kinase (EC 2.7.11.1, 2.7.11.8, 2.7.11.9, 2.7.11.10, 2.7.11.11, 2.7.11.12, 2.7.11.13, 2.7.11.17, 2.7.11.21, 2.7.11.22, 2.7.11.24, 2.7.11.25, 2.7.11.30, 2.7.12.1, 2.7.12.2), encoded by CAMKK1 or PRKAR2B or MAP3K14 or MAP3K9 or CDKL3 or MARK4 or CDKL5 or CAMK1G or CDK11A or DYRK4 or MAP4K3 or MAP4K5 or CLK1 or PRKCH or VRK2 or MAP2K3 or DAPK2 or TRIO or MAPK9 or EIF2AK2 or CDK14 or CAMK2B or RIOK2 or CDK17 or WNK1 or HIPK2 or PKN2 or MAP2K4 or SLK or PRKCQ or CDK13 or PRKCZ or ROCK1 or MAST4 or MAPK6 or TESK2 or CSNK2A2 or CAMK2A or MAP4K4 or RPS6KA2 or MYO3B or PRKACA or RPS6KA6 or SPEG or MARK2 or STK10 or MAP3K13 or NUAK1 or MARK3 or MAP2K7 or PAK3 or ARAF or MKNK1 or MOK or STK17B or ULK2 or MAP3K4 or MAST2 or EIF2AK1 or NLK or AURKA or MAPKAPK5 or IRAK3 or MAP3K20 or TRPM7 or MAP3K1 or MYO3A or SRPK1 or CDC7 or MAST3 or MKNK2 or MAPK1 or CDKL1 or VRK1 or RPS6KA5 or SGK2 or STK4 or CSNK2A1 or PAK5 or RIOK3 or PIM2 or CDK16 or STK24 or MAPK3 or SGK3 or RIPK2 or IKBKB or STK3 or MAP4K1 or DMPK or VRK3 or AURKC or DYRK1B or AKT2 or PRKD2 or MAST1 or CDK6 or PRKAG2 or LIMK1 or TGFBR1 or TESK1 or MAPK8 or BMPR1A or MAP3K8 or RPS6KB1 or PRKAR1A or MAP2K6 or MAPK10 or HIPK3 or CAMKK2 or MAK or MAPK14 or STK38 or CILK1 or PRP4K or TTK or CERT1 or CLK4 or CSNK1A1 or PRKAR2A or NEK11 or MAPKAPK3 or ACVR2B or NEK4 or ACVR1 or STK16 or PASK or STK25 or PRKD3 or AAK1 or MARK1 or AKT3 or CDK18 or NEK2 or RPS6KA1 or STK11 or SGK1 or TRPM6 or NEK6 or NEK9 or MASTL or ACVR2A or CIT or PKN1 or CDK2 or ACVR1C or RIOK1 or GTF2F1 or STK35 or WNK4 or PRKCG or MAP2K2 or DYRK2 or PKMYT1 or EIF2AK4 or RIPK3 or PRKCSH or STK33 or PAK4 or MAP3K10 or PNCK or LATS1 or PRKAB2 or RAF1 or PRKAA1 or CDK8 or DSTYK or DCLK1 or CSNK1G2 or CDK7 or IRAK2 or CAMK1 or ROCK2 or ERN2 or STK26 or TAOK3 or SRPK2 or MAP3K7 or AMHR2 or CDK4 or ACVR1B or NEK3 or RPS6KC1 or CDK9 or PRPF4 or PIM1 or RIPK1 or NEK1 or MAP2K5 or PAK6 or CDK15 or PRKG2 or BMPR1B or BMP2K or CDKL2 or ACVRL1 or MAP3K12 or TSSK4 or ULK3 or PDPK1 or MINK1 or CSNK1D or MAPK4 or HUNK or AKT1 or PLK4 or MAP3K6 or PRKACB or IKBKE or DYRK3 or MAP3K21 or CDC42BPA or CAMK2D or PLK2 or MYLK4 or TLK2 or CASK or TAF1 or PSKH2 or CAMK2G or PAK1 or ATM or CHEK1 or TAOK2 or LATS2 or CSNK1G3 or NEK7 or UHMK1 or CAMK4 or STK32B or PRKCA or LRRK1 or TNIK or CDK19 or TTN or CDK20 or MAPK13 or BUB1B or SMG1 or DYRK1A or BRAF or PINK1 or PSKH1 or KALRN or PKN3 or BRSK1 or TAOK1 or SIK3 or NEK8 or RPS6KA4 or PRKAA2 or TSSK3 or MAPKAPK2 or HIPK1 or STK36 or TGFBR2 or NUAK2 or PRKCI or SNRK or PRKCD or STK17A or CDK5 or FASTK or PRKACG or WNK2 or MELK or STK32C or ILK or WEE1 or MAPK7 or PRKCB or PLK1 or CDK12 or DAPK3 or ULK4 or MAP4K2 or PBK or MLKL or MAP2K1 or CSNK1G1 or STK32A or BUB1 or MAP3K2 or SIK2 or CDK1 or DCLK2 or PRKCE or CDC42BPG or EIF2AK3 or TP53RK or MOS or OXSR1 or MAP3K11 or PLK3 or BRSK2 or ATR or RPS6KB2 or CLK2 or ULK1 or RPS6KA3 or TSSK6 or ERN1 or GAK or AURKB or CLK3 or CSNK1A1L or PAK2 or MAP3K15 or MAPK15 or LMTK1 or LIMK2 or CAMK1D or RIPK4 or TBK1 or CHEK2 or PRKX or IRAK1 or PRKD1 or SRPK3 or CDK10 or MAPK11 or PRKG1 or BCR or MAPK12 or PRKAR1B or SBK1 or LRRK2 or STK31 or PIK3R4 or WNK3 or DAPK1 or NEK5 or MAP3K5 or IRAK4 or PIM3 or TLK1 or STK39 or CDC42BPB or MAP3K3 or BMPR2 or WHR1 or CSNK2B or CDKL4 or TSSK2 or STK38L or TSSK1B or CHUK or CSNK1E or WEE2 or CDK11B or CDK3 or PRKDC.
- H2O + Phosphoprotein -> Orthophosphate + Protein in the cytosol. Phosphoprotein Phosphohydrolase (EC 3.1.3.16), encoded by PPP5C or PHLPP2 or CTDP1 or PPP2R3A or PPP2R2C or DUSP13B or DUSP12 or PHLPP1 or SSH1 or PPEF1 or PPM1F or CDKN3 or PPM1A or PPP2CB or PPP2R1A or PPP3CB or DUSP3 or PTPMT1 or DUSP16 or EPM2A or DUSP22 or PPP2CA or PPM1G or PPP6C or PPP1R3C or DUSP1 or DUSP4 or PPP3CC or RPAP2 or STYXL1 or DUSP9 or PPP1R1B or ILKAP or DUSP26 or PPP1R1A or PPP2R1B or PPM1B or DUSP5 or PPP3CA or DUSP6 or SSH2 or DUSP10 or DUSP11 or CTDSP1 or CTDSPL or DUSP15 or PPP4C or PPP1R3A or PPEF2 or PPP2R2B or DUSP2 or DUSP23 or SSU72 or DUSP14 or DUSP19 or PPM1K or DUSP7 or PPM1M or UBLCP1 or DUSP18 or PPP2R3B or PPM1D or PPP1CA or SSH3 or PPM1E or CTDSP2 or PPP1R2 or DUSP8 or PPP1CC or PPP3R2 or DUSP28 or DUSP29 or DUSP21 or STYXL2 or PPP1CB or PPP3R1 or PPP2R2A or PGAM5.
- H+ + L-Glutaminyl-Peptide -> Ammonium + 5-Oxoprolyl-Peptide in the cytosol. L-Glutaminyl-Peptide Gamma-Gluramyltransferase (Cyclizing) (EC 2.3.2.5), encoded by QPCT.
- H2O + Oxidized Thioredoxin + Peptide-L-Methionine <-> Reduced Thioredoxin + Peptide-L-Methionine-(S)-S-Oxide in the cytosol. Peptide-L-Methionine:Thioredoxin-Disulfide S-Oxidoreductase [L-Methionine (S)-S-Oxide-Forming] (EC 1.8.4.11), encoded by MSRA.
- H2O + Oxygen + H+ + Peptidyl-L-Lysyl-Peptide -> Hydrogen Peroxide + Ammonium + Peptidyl-Allysyl-Peptide in the cytosol. Peptidyl-L-Lysyl-Peptide:Oxygen 6-Oxidoreductase (Deaminating) (EC 1.4.3.13), encoded by LOX or LOXL2.
- ATP + Rna-3-Terminal-Phosphate <-> H+ + AMP + Diphosphate + Rna-Terminal-2,3-Cyclic-Phosphate in the cytosol. Rna-3'-Phosphate:Rna Ligase (Cyclizing, AMP-Forming) (EC 6.5.1.4), encoded by RCL1 or RTCA.
- Uridine-5'-Diphosphate-N-Acetyl-Alpha-D-Glucosamine + Lysosomal-Enzyme-D-Mannose <-> Uridine-5'-Monophosphate + Lysosomal-Enzyme-N-Acetyl-D-Glucosaminyl-Phospho-D-Mannose in the cytosol. UDP-N-Acetylglucosamine-Lysosomal-Enzyme N-Acetylglucosaminephosphotransferase (EC 2.7.8.17), encoded by GNPTAB.
- H2O + Formyl-L-Methionyl-Peptide -> H+ + Formate + Methionyl-Peptide in the cytosol. Formyl-L-Methionyl Peptide Amidohydrolase (EC 3.5.1.88), encoded by PDF.
- H2O + Diphospho-Myo-Inositol-Polyphosphate -> Orthophosphate + Myo-Inositol-Polyphosphate in the cytosol. Diphospho-Myo-Inositol-Polyphosphate Diphosphohydrolase (EC 3.6.1.52), encoded by NUDT3 or NUDT10 or NUDT4 or NUDT11.
- 2 H2O + 3-(Acyloxy)Acyl-Group-Of-Bacterial-Toxin -> 2 Fatty-Acid-Ld-Tg1-Pool + 3-Hydroxyacyl-Group-Of-Bacterial-Toxin in the cytosol. Acyloxyacyl Hydrolase (EC 3.1.1.77), encoded by AOAH.
- H2O + Retinyl Palmitate -> Hexadecanoate (N-C16:0) + Retinol in the extracellular space. HMR 9561, encoded by CLPS. PMID 10769148, 8017323.
- Selenohomocysteine + 5-Methyltetrahydropteroyltri-L-Glutamate -> Selenomethionine + Tetrahydropteroyltri-L-Glutamate in the cytosol. 5-Methyltetrahydropteroyltri-L-Glutamate:L-Selenohomocysteine Se-Methyltransferase (EC 2.1.1.13), encoded by MTR.
- ATP + Protamine -> ADP + O-Phosphoprotamine in the cytosol. ATP:Protamine O-Phosphotransferase (EC 2.7.11.1), encoded by PRKAR2B or MARK4 or MAP4K3 or MAP4K5 or VRK2 or DAPK2 or TRIO or EIF2AK2 or RIOK2 or WNK1 or HIPK2 or SLK or ROCK1 or MAST4 or CSNK2A2 or MAP4K4 or RPS6KA2 or MYO3B or RPS6KA6 or SPEG or MARK2 or STK10 or NUAK1 or MARK3 or PAK3 or ARAF or MKNK1 or STK17B or ULK2 or MAST2 or EIF2AK1 or AURKA or MAPKAPK5 or IRAK3 or TRPM7 or VNN3P or MYO3A or SRPK1 or CDC7 or MAST3 or PRKY or MKNK2 or VRK1 or RPS6KA5 or SGK2 or STK4 or CSNK2A1 or PAK5 or RIOK3 or PIM2 or STK24 or SGK3 or RIPK2 or STK3 or MAP4K1 or DMPK or VRK3 or AURKC or AKT2 or MAST1 or LIMK1 or RPS6KB1 or PRKAR1A or HIPK3 or STK38 or PRP4K or CSNK1A1 or PRKAR2A or NEK11 or MAPKAPK3 or NEK4 or STK16 or PASK or AAK1 or MARK1 or AKT3 or NEK2 or RPS6KA1 or SGK1 or TRPM6 or NEK6 or NEK9 or MASTL or CIT or RIOK1 or GTF2F1 or STK35 or WNK4 or PKMYT1 or EIF2AK4 or RIPK3 or PRKCSH or STK33 or PAK4 or LATS1 or RAF1 or DSTYK or DCLK1 or CSNK1G2 or IRAK2 or ROCK2 or ERN2 or STK26 or TAOK3 or SRPK2 or NEK3 or RPS6KC1 or PRPF4 or PIM1 or RIPK1 or NEK1 or PAK6 or BMP2K or TSSK4 or ULK3 or PDPK1 or MINK1 or CSNK1D or HUNK or AKT1 or MAP3K21 or CDC42BPA or MYLK4 or TLK2 or CASK or TAF1 or PSKH2 or PAK1 or ATM or CHEK1 or TAOK2 or LATS2 or CSNK1G3 or NEK7 or UHMK1 or STK32B or LRRK1 or TNIK or TTN or BUB1B or SMG1 or BRAF or PINK1 or PSKH1 or KALRN or BRSK1 or TAOK1 or SIK3 or NEK8 or RPS6KA4 or TSSK3 or MAPKAPK2 or HIPK1 or STK36 or NUAK2 or SNRK or STK17A or WNK2 or MELK or STK32C or ILK or WEE1 or DAPK3 or ULK4 or MAP4K2 or MLKL or CSNK1G1 or STK32A or BUB1 or SIK2 or DCLK2 or CDC42BPG or EIF2AK3 or TP53RK or MOS or OXSR1 or BRSK2 or ATR or RPS6KB2 or FKBP9P1 or ULK1 or RPS6KA3 or TSSK6 or ERN1 or GAK or AURKB or CSNK1A1L or PAK2 or LMTK1 or LIMK2 or RIPK4 or CHEK2 or IRAK1 or SRPK3 or BCR or PRKAR1B or SBK1 or LRRK2 or STK31 or PIK3R4 or WNK3 or DAPK1 or NEK5 or IRAK4 or PIM3 or TLK1 or STK39 or CDC42BPB or WHR1 or TSSK2 or STK38L or TSSK1B or CSNK1E or WEE2 or HYAL6P or PRKDC.
- ATP + 2 D-Alanine -> H+ + ADP + Orthophosphate + D-Alanyl-D-Alanine in the cytosol. D-Alanine:D-Alanine Ligase (ADP-Forming) (EC 6.3.2.4), no gene assigned.
- Reduced Glutathione + Insulin-(SS) -> Glutathione Disulfide (Oxidized Glutathione) + Insulin-(SH)2 in the cytosol. Protein Disulfide-Isomerase (EC 5.3.4.1), encoded by PDIA5 or PDIA6 or PDIA4 or TMX3 or PDIA3 or PDIA2 or P4HB.
- NADH + 2 Ferricytochrome B5 -> H+ + NAD+ + 2 Ferrocytochrome B5 in the cytosol. NADH:Ferricytochrome-B5 Oxidoreductase (EC 1.6.2.2), encoded by CYB5R3 or CYB5R1 or CYB5R2. PMID 2500149, 6841358, 7294831, 8143727.
- Oxygen + 2 H+ + Palmitoyl Coenzyme A (N-C16:0 Coenzyme A) + 2 Ferrocytochrome B5 -> 2 H2O + Palmitoleyl Coenzyme A + 2 Ferricytochrome B5 in the cytosol. Steroyl Coenzyme A, Hydrogen-Donor:Oxygen Oxidoreductase Polyunsaturated Fatty Acid Biosynthesis (EC 1.14.19.1), encoded by SCD or SCD5. PMID 15907797, 17530838, 18286258.
- Oxygen + 2 H+ + Stearoyl Coenzyme A (N-C18:0 Coenzyme A) + 2 Ferrocytochrome B5 -> 2 H2O + Octadecenoyl Coenzyme A (N-C18:1 Coenzyme A) + 2 Ferricytochrome B5 in the cytosol. Steroyl Coenzyme A, Hydrogen-Donor:Oxygen Oxidoreductase Polyunsaturated Fatty Acid Biosynthesis (EC 1.14.19.1), encoded by SCD or SCD5. PMID 15907797, 17530838, 18286258.
- ATP + 4-Aminobutanoate + L-Histidine -> 2 H+ + AMP + Diphosphate + Homocarnosine in the cytosol. L-Histidine:4-Aminobutanoate Ligase (AMP-Forming) (EC 6.3.2.11), encoded by CARNS1. PMID 448355, 487087.
- H2O + H+ + Homocarnosine -> 4-Aminobutanoate + L-Histidine in the cytosol. Alpha-Aminobutyryl Histidine Hydrolase (EC 3.4.13.3), no gene assigned. PMID 2334521, 4026801.
- H2O + NAD+ + Gentisate Aldehyde <-> 2 H+ + NADH + 2,5-Dihydroxybenzoate in the cytosol. Gentisate Aldehyde:NAD+ Oxidoreductase Tyrosine Metabolism (EC 1.2.1.29), no gene assigned. PMID 11569919, 16143537.
- Hydrogen Peroxide + H+ + 2,5-Dihydroxybenzoate <-> H2O + Oxygen + Gentisate Aldehyde in the cytosol. Aldehyde Oxidase Tyrosine Metabolism (EC 1.2.3.1), encoded by AOX1. PMID 11569919, 16143537.
- H2O + NAD+ + 2-Methyl-3-Oxopropanoate <-> 2 H+ + NADH + Methylmalonate in the cytosol. (S)-Methylmalonate Semialdehyde:NAD+ Oxidoreductase Valine, Leucine And Isoleucine Degradation (EC 1.2.1.3), encoded by ALDH3A2 or ALDH2 or ALDH1B1 or ALDH9A1 or ALDH7A1. PMID 10947204, 10989432, 1527093, 16683190, 8120000, 8155713, 8634152, 9787093.
- Hydrogen Peroxide + H+ + Methylmalonate <-> H2O + Oxygen + 2-Methyl-3-Oxopropanoate in the cytosol. (S)-Methylmalonate Semialdehyde:Oxygen Oxidoreductase Valine, Leucine And Isoleucine Degradation (EC 1.2.3.1), encoded by AOX1. PMID 11569919, 16143537.
- Cholesterol + Palmitoyl Coenzyme A (N-C16:0 Coenzyme A) -> CoA + Cholest-5-En-3Beta-Yl Hexadecanoate in the endoplasmic reticulum. Sterol O-Acyltransferase (EC 2.3.1.26), encoded by SOAT1 or SOAT2. PMID 2760547, 7822296, 9242919.
- H2O + Cholest-5-En-3Beta-Yl Hexadecanoate -> H+ + Cholesterol + Hexadecanoate (N-C16:0) in the endoplasmic reticulum. Sterol Esterase (EC 3.1.1.13), encoded by LIPA or CEL. PMID 11230747, 8112342.
- Cholesterol + Trans-Hexadec-2-Enoyl Coenzyme A -> CoA + Cholest-5-En-3Beta-Yl (9Z-Hexadecenoate) in the endoplasmic reticulum. Sterol O-Acyltransferase (EC 2.3.1.26), encoded by SOAT1 or SOAT2. PMID 2760547, 7822296, 9242919.
- H2O + Cholest-5-En-3Beta-Yl (9Z-Hexadecenoate) -> H+ + Cholesterol + Hexadecenoate (N-C16:1) in the endoplasmic reticulum. Sterol Esterase (EC 3.1.1.13), encoded by LIPA or CEL. PMID 11230747, 8112342.
- Cholesterol + Stearoyl Coenzyme A (N-C18:0 Coenzyme A) -> CoA + Cholest-5-En-3Beta-Yl Octadecanoate in the endoplasmic reticulum. Sterol O-Acyltransferase (EC 2.3.1.26), encoded by SOAT1 or SOAT2. PMID 2760547, 7822296, 9242919.
- H2O + Cholest-5-En-3Beta-Yl Octadecanoate -> H+ + Cholesterol + Octadecanoate (N-C18:0) in the endoplasmic reticulum. Sterol Esterase (EC 3.1.1.13), encoded by LIPA or CEL. PMID 11230747, 8112342.
- Cholesterol + Octadecenoyl Coenzyme A (N-C18:1 Coenzyme A) -> CoA + Cholest-5-En-3B-Yl (9Z-Octadecenoate) in the endoplasmic reticulum. Sterol O-Acyltransferase (EC 2.3.1.26), encoded by SOAT1 or SOAT2. PMID 2760547, 7822296, 9242919.
- H2O + Cholest-5-En-3B-Yl (9Z-Octadecenoate) -> H+ + Cholesterol + Octadecenoate (N-C18:1) in the endoplasmic reticulum. Sterol Esterase (EC 3.1.1.13), encoded by LIPA or CEL. PMID 11230747, 8112342.
- Cholesterol + Linoleic Coenzyme A -> CoA + Cholest-5-En-3Beta-Yl (9Z,12Z-Octadecadienoate) in the endoplasmic reticulum. Sterol O-Acyltransferase (EC 2.3.1.26), encoded by SOAT1 or SOAT2. PMID 2760547, 7822296, 9242919.
- H2O + Cholest-5-En-3Beta-Yl (9Z,12Z-Octadecadienoate) -> H+ + Cholesterol + Linoleate in the endoplasmic reticulum. Sterol Esterase (EC 3.1.1.13), encoded by LIPA or CEL. PMID 11230747, 8112342.
- Cholesterol + Gamma-Linolenoyl Coenzyme A -> CoA + Cholest-5-En-3Beta-Yl (9Z,12Z,15Z-Octadecatrienoate) in the endoplasmic reticulum. Sterol O-Acyltransferase (EC 2.3.1.26), encoded by SOAT1 or SOAT2. PMID 2760547, 7822296, 9242919.
- H2O + Cholest-5-En-3Beta-Yl (9Z,12Z,15Z-Octadecatrienoate) -> H+ + Cholesterol + Alpha-Linolenate in the endoplasmic reticulum. Sterol Esterase (EC 3.1.1.13), encoded by LIPA or CEL. PMID 11230747, 8112342.
- Cholesterol + Gamma-Linolenoyl Coenzyme A -> CoA + Cholesterol-Ester-Gamma-Lin in the endoplasmic reticulum. Sterol O-Acyltransferase (EC 2.3.1.26), encoded by SOAT1 or SOAT2. PMID 2760547, 7822296, 9242919.
- H2O + Cholesterol-Ester-Gamma-Lin -> H+ + Cholesterol + Gamma-Linolenate in the endoplasmic reticulum. Sterol Esterase (EC 3.1.1.13), encoded by LIPA or CEL. PMID 11230747, 8112342.
- Cholesterol + Arachidonoyl Coenzyme A -> CoA + Cholest-5-En-3Beta-Yl (5Z,8Z,11Z,14Z-Eicosatetraenoate) in the endoplasmic reticulum. Sterol O-Acyltransferase (EC 2.3.1.26), encoded by SOAT1 or SOAT2. PMID 2760547, 7822296, 9242919.
- H2O + Cholest-5-En-3Beta-Yl (5Z,8Z,11Z,14Z-Eicosatetraenoate) -> Arachidonate + H+ + Cholesterol in the endoplasmic reticulum. Sterol Esterase (EC 3.1.1.13), encoded by LIPA or CEL. PMID 11230747, 8112342.
- H2O + Deoxyadenosine Diphosphate + Oxidized Thioredoxin -> ADP + Reduced Thioredoxin in the mitochondrion. 2-Deoxyuridine 5-Diphosphate:Oxidized-Thioredoxin 2-Oxidoreductase (EC 1.17.4.1), encoded by RRM2B and RRM1 and RRM2. PMID 5553404, 5671058.
- NADP+ + Reduced Thioredoxin -> H+ + NADPH + Oxidized Thioredoxin in the mitochondrion. NADPH:Oxidized-Thioredoxin Oxidoreductase (EC 1.8.1.9), encoded by TXNRD2 or TXNRD1. PMID 5553404, 5671058.
- H2O + Deoxyguanosine-5'-Diphosphate + Oxidized Thioredoxin -> GDP + Reduced Thioredoxin in the mitochondrion. 2-Deoxyuridine 5-Diphosphate:Oxidized-Thioredoxin 2-Oxidoreductase (EC 1.17.4.1), encoded by RRM2B and RRM1 and RRM2. PMID 5553404, 5671058.
- 5-(S-L-Cysteinyl)-Dopaquinone <-> H2O + H+ + 1,4-Benzothiazine-O-Quinonimine in the cytosol. RE2026C, no gene assigned. PMID 10490271, 10806337.
- 5-S-Cysteinyldopa + 1,4-Benzothiazine-O-Quinonimine <-> 5-(S-L-Cysteinyl)-Dopaquinone + 3,4-Dihydro-1,4-Benzothiazine-3-Carboxylate in the cytosol. RE2027C, no gene assigned. PMID 10490271, 10806337.
- 3,4-Dihydro-1,4-Benzothiazine-3-Carboxylate -> 2 H+ + CO2 + Benzothiazine in the cytosol. RE2028C, no gene assigned. PMID 10490271, 10806337.
- H2O + Benzothiazine -> 3,5-Dihydroxy-3,4-Dihydro-1,4-Benzothiazine in the cytosol. RE2029C, no gene assigned. PMID 10490271, 10806337.
- 5 H+ + 5 Superoxide + 3 Cervonic Acid, C22:6 N-3 <-> 4 H2O + 3 11-Peroxy-Docosahexaenoate in the cytosol. RE2848 (EC 3.5.1.15), no gene assigned. PMID 10694406.
- H+ + 11-Peroxy-Docosahexaenoate <-> Superoxide + Cervonic Acid, C22:6 N-3 in the cytosol. HMR_1406 (EC 1.14.99.1), no gene assigned. PMID 10694406.
- 5 H+ + 5 Superoxide + 3 Cervonic Acid, C22:6 N-3 <-> 4 H2O + 3 7-Peroxy-Docosahexaenoate in the cytosol. RE2849 (EC 3.1.2.2), no gene assigned. PMID 10694406.
- H+ + 7-Peroxy-Docosahexaenoate <-> Superoxide + Cervonic Acid, C22:6 N-3 in the cytosol. HMR_1403 (EC 1.13.11.33), no gene assigned. PMID 10694406.
- 5 H+ + 5 Superoxide + 3 Cervonic Acid, C22:6 N-3 <-> 4 H2O + 3 14-Peroxy-Docosahexaenoate in the cytosol. RE2850 (EC 3.1.2.2), no gene assigned. PMID 10694406.
- H+ + 14-Peroxy-Docosahexaenoate <-> Superoxide + Cervonic Acid, C22:6 N-3 in the cytosol. HMR_1407 (EC 1.14.99.1), no gene assigned. PMID 10694406.
- 5 H+ + 5 Superoxide + 3 Cervonic Acid, C22:6 N-3 <-> 4 H2O + 3 17-Peroxy-Docosahexaenoate in the cytosol. RE2851 (EC 3.1.2.2), no gene assigned. PMID 10694406.
- H+ + 17-Peroxy-Docosahexaenoate <-> Superoxide + Cervonic Acid, C22:6 N-3 in the cytosol. HMR_1409, no gene assigned. PMID 10694406.
- 5 H+ + 5 Superoxide + 3 Cervonic Acid, C22:6 N-3 <-> 4 H2O + 3 10-Peroxy-Docosahexaenoate in the cytosol. RE2852C, no gene assigned. PMID 10694406.
- Oxygen + L-Ascorbate + 10-Peroxy-Docosahexaenoate -> Monodehydroascorbate + 14-Hydroperoxy-H4-Neuroprostane in the cytosol. RE2860C, no gene assigned. PMID 10694406, 12088281.
- H+ + L-Ascorbate + 14-Hydroperoxy-H4-Neuroprostane <-> H2O + Dehydroascorbide + 14-Hydroxy-E4-Neuroprostane in the cytosol. RE2872 (EC 3.2.1.46), no gene assigned. PMID 10694406, 12088281.
- H+ + L-Ascorbate + 7-Hydroperoxy-H4-Neuroprostane <-> H2O + Dehydroascorbide + 7-Hydroxy-E4-Neuroprostane in the cytosol. RE2866 (EC 2.4.1.47), no gene assigned. PMID 10694406, 12088281.
- H+ + L-Ascorbate + 7-Hydroperoxy-H4-Neuroprostane <-> H2O + Dehydroascorbide + 7-Hydroxy-D4-Neuroprostane in the cytosol. RE2867 (EC 2.4.1.47), no gene assigned. PMID 10694406, 12088281.
- H+ + L-Ascorbate + 11-Hydroperoxy-H4-Neuroprostane <-> H2O + Dehydroascorbide + 11-Hydroxy-E4-Neuroprostane in the cytosol. RE2868, no gene assigned. PMID 10694406, 12088281.
- H+ + L-Ascorbate + 11-Hydroperoxy-H4-Neuroprostane <-> H2O + Dehydroascorbide + 11-Hydroxy-D4-Neuroprostane in the cytosol. RE2869, no gene assigned. PMID 10694406, 12088281.
- H+ + L-Ascorbate + 10-Hydroperoxy-H4-Neuroprostane <-> H2O + Dehydroascorbide + 10-Hydroxy-E4-Neuroprostane in the cytosol. RE2870, no gene assigned. PMID 10694406, 12088281.
- H+ + L-Ascorbate + 10-Hydroperoxy-H4-Neuroprostane <-> H2O + Dehydroascorbide + 10-Hydroxy-D4-Neuroprostane in the cytosol. RE2871, no gene assigned. PMID 10694406, 12088281.
- H+ + L-Ascorbate + 14-Hydroperoxy-H4-Neuroprostane <-> H2O + Dehydroascorbide + 14-Hydroxy-D4-Neuroprostane in the cytosol. RE2873 (EC 2.8.2.11), no gene assigned. PMID 10694406, 12088281.
- H+ + L-Ascorbate + 13-Hydroperoxy-H4-Neuroprostane <-> H2O + Dehydroascorbide + 13-Hydroxy-E4-Neuroprostane in the cytosol. RE2874 (EC 2.8.2.11), no gene assigned. PMID 10694406, 12088281.
- H+ + L-Ascorbate + 20-Hydroperoxy-H4-Neuroprostane <-> H2O + Dehydroascorbide + 20-Hydroxy-D4-Neuroprostane in the cytosol. RE2878 (EC 5.1.99.4), no gene assigned. PMID 10694406, 12088281.
- H+ + L-Ascorbate + 20-Hydroperoxy-H4-Neuroprostane <-> H2O + Dehydroascorbide + 20-Hydroxy-E4-Neuroprostane in the cytosol. RE2880 (EC 1.1.1.62), no gene assigned. PMID 10694406, 12088281.
- H2O + Dehydroascorbide + Peptidylamidoglycolate <-> Oxygen + H+ + L-Ascorbate + Peptidylglycine in the cytosol. Peptidylglycine Monooxygenase (EC 1.14.17.3), encoded by PAM.
- H+ + 10-Peroxy-Docosahexaenoate <-> Superoxide + Cervonic Acid, C22:6 N-3 in the cytosol. HMR_1405 (EC 1.14.99.1), no gene assigned. PMID 10694406.
- 5 H+ + 5 Superoxide + 3 Cervonic Acid, C22:6 N-3 <-> 4 H2O + 3 16-Peroxy-Docosahexaenoate in the cytosol. RE2853, no gene assigned. PMID 10694406.
- H+ + 16-Peroxy-Docosahexaenoate <-> Superoxide + Cervonic Acid, C22:6 N-3 in the cytosol. HMR_1408, no gene assigned. PMID 10694406.
- 5 H+ + 5 Superoxide + 3 Cervonic Acid, C22:6 N-3 <-> 4 H2O + 3 8-Peroxy-Docosahexaenoate in the cytosol. RE2854, no gene assigned. PMID 10694406.
- H+ + 8-Peroxy-Docosahexaenoate <-> Superoxide + Cervonic Acid, C22:6 N-3 in the cytosol. HMR_1404 (EC 1.14.99.1), no gene assigned. PMID 10694406.
- 7 Oxygen + 5 Cervonic Acid, C22:6 N-3 -> 2 H2O + 4 11-Peroxy-Docosahexaenoate + 4-Hydroperoxy-H4-Neuroprostane in the cytosol. RE2856, no gene assigned. PMID 10694406, 12088281.
- 2 H+ + 4-Hydroperoxy-H4-Neuroprostane <-> H2O + 4-Hydroxy-D4-Neuroprostane in the cytosol. RE2864 (EC 2.4.1.47), no gene assigned. PMID 10694406, 12088281.
- 2 H+ + 4-Hydroperoxy-H4-Neuroprostane <-> H2O + 4-Hydroxy-E4-Neuroprostane in the cytosol. RE2865 (EC 2.4.1.47), no gene assigned. PMID 10694406, 12088281.
- 7 Oxygen + 5 Cervonic Acid, C22:6 N-3 -> 2 H2O + 4 11-Peroxy-Docosahexaenoate + 7-Hydroperoxy-H4-Neuroprostane in the cytosol. RE2857, no gene assigned. PMID 10694406, 12088281.
- 7 Oxygen + 5 Cervonic Acid, C22:6 N-3 -> 2 H2O + 4 14-Peroxy-Docosahexaenoate + 10-Hydroperoxy-H4-Neuroprostane in the cytosol. RE2858, no gene assigned. PMID 10694406, 12088281.
- 7 Oxygen + 5 Cervonic Acid, C22:6 N-3 -> 2 H2O + 4 7-Peroxy-Docosahexaenoate + 11-Hydroperoxy-H4-Neuroprostane in the cytosol. RE2859 (EC 4.2.1.96), no gene assigned. PMID 10694406, 12088281.
- 7 Oxygen + 5 Cervonic Acid, C22:6 N-3 -> 2 H2O + 4 17-Peroxy-Docosahexaenoate + 13-Hydroperoxy-H4-Neuroprostane in the cytosol. RE2861, no gene assigned. PMID 10694406, 12088281.
- 2 H+ + 13-Hydroperoxy-H4-Neuroprostane <-> H2O + 13-Hydroxy-D4-Neuroprostane in the cytosol. RE2875 (EC 2.8.2.11), no gene assigned. PMID 10694406, 12088281.
- 7 Oxygen + 5 Cervonic Acid, C22:6 N-3 -> 2 H2O + 4 16-Peroxy-Docosahexaenoate + 20-Hydroperoxy-H4-Neuroprostane in the cytosol. RE2862, no gene assigned. PMID 10694406, 12088281.
- 7 Oxygen + 5 Cervonic Acid, C22:6 N-3 -> 2 H2O + 4 14-Peroxy-Docosahexaenoate + 17-Hydroperoxy-H4-Neuroprostane in the cytosol. RE2863 (EC 2.4.1.47), no gene assigned. PMID 10694406, 12088281.
- 2 H+ + 17-Hydroperoxy-H4-Neuroprostane <-> H2O + 17-Hydroxy-E4-Neuroprostane in the cytosol. RE2876 (EC 2.8.2.11), no gene assigned. PMID 10694406, 12088281.
- 2 H+ + 17-Hydroperoxy-H4-Neuroprostane <-> H2O + 17-Hydroxy-D4-Neuroprostane in the cytosol. RE2877, no gene assigned. PMID 10694406, 12088281.
- 3 Oxygen + 2 Cervonic Acid, C22:6 N-3 -> H+ + 11-Peroxy-Docosahexaenoate + 4-Hydroperoxy-H4-Neuroprostane in the cytosol. HMR_1410, no gene assigned. PMID 12088281, 10694406.
- 3 Oxygen + 2 Cervonic Acid, C22:6 N-3 -> H+ + 11-Peroxy-Docosahexaenoate + 7-Hydroperoxy-H4-Neuroprostane in the cytosol. HMR_1411, no gene assigned. PMID 12088281, 10694406.
- 3 Oxygen + 2 Cervonic Acid, C22:6 N-3 -> H+ + 14-Peroxy-Docosahexaenoate + 10-Hydroperoxy-H4-Neuroprostane in the cytosol. HMR_1412, no gene assigned. PMID 12088281, 10694406.
- 3 Oxygen + 2 Cervonic Acid, C22:6 N-3 -> H+ + 7-Peroxy-Docosahexaenoate + 11-Hydroperoxy-H4-Neuroprostane in the cytosol. HMR_1413, no gene assigned. PMID 12088281, 10694406.
- 3 Oxygen + 2 Cervonic Acid, C22:6 N-3 -> H+ + 17-Peroxy-Docosahexaenoate + 13-Hydroperoxy-H4-Neuroprostane in the cytosol. HMR_1414, no gene assigned. PMID 12088281, 10694406.
- 3 Oxygen + 2 Cervonic Acid, C22:6 N-3 -> H+ + 14-Peroxy-Docosahexaenoate + 17-Hydroperoxy-H4-Neuroprostane in the cytosol. HMR_1416, no gene assigned. PMID 12088281, 10694406.
- 3 Oxygen + 2 Cervonic Acid, C22:6 N-3 -> H+ + 16-Peroxy-Docosahexaenoate + 20-Hydroperoxy-H4-Neuroprostane in the cytosol. HMR_1417, no gene assigned. PMID 12088281, 10694406.
- 4 ATP + 2 Phosphorylase-B -> 4 ADP + Phosphorylase-A in the cytosol. ATP:Phosphorylase-B Phosphotransferase; (EC 2.7.11.19), encoded by PHKA2 or PHKA1 or PHKB or PHKG2 or PHKG1 or CALM1.
- 4 H2O + Phosphorylase-A -> 4 Orthophosphate + 2 Phosphorylase-B in the cytosol. [Phosphorylase A] Phosphohydrolase; (EC 3.1.3.17), no gene assigned.
- H+ + ATP + Myosin-Light-Chain -> ADP + Myosin-Light-Chain-Phosphate in the cytosol. ATP:Myosin-Light-Chain O-Phosphotransferase (EC 2.7.11.18), encoded by MYLK or MYLK2 or OBSL1 or MYLK3 or MYLK4.
- H2O + Myosin-Light-Chain-Phosphate -> Orthophosphate + Myosin-Light-Chain in the cytosol. [Myosin-Light-Chain]-Phosphate Phosphohydrolase (EC 3.1.3.53), no gene assigned.
- H2O + [Pyruvate Dehydrogenase (Acetyl-Transferring)] Phosphate -> Orthophosphate + [Pyruvate Dehydrogenase (Acetyl-Transferring)] in the cytosol. [Pyruvate Dehydrogenase (Lipoamide)]-Phosphate Phosphohydrolase (EC 3.1.3.43), encoded by PDP1 or PDP2.
- ATP + [Pyruvate Dehydrogenase (Acetyl-Transferring)] -> H+ + ADP + [Pyruvate Dehydrogenase (Acetyl-Transferring)] Phosphate in the cytosol. ATP:[Pyruvate Dehydrogenase (Lipoamide)] Phosphotransferase (EC 2.7.11.2), encoded by PDK4 or PDK2 or PDK3 or PDK1.
Boundary reactions, extracellular space, both ways: 1-Phosphatidyl-1D-Myo-Inositol; (12S)-12-hydroxyheptadeca-5,8,10-trienoic acid (12S-HHT); 5-S-Glutathionyl-L-Dopa; 5-S-Cysteinylglycine Dopa; 5-S-Cysteinyldopa; Galactosyl Glucosyl Ceramide; Gibberellin A1; Gm1Alpha; Gm2Alpha; Ganglioside Gm1; N-Acetyl-Beta-D-Galactosaminyl-(1->4)-[Alpha-N-Acetylneuraminosyl-(2->3)]-Beta-D-Galactosyl-Beta-D-Glucosyl-(1<->1)-Ceramide Anion; Gm1B; Gd1B; Gt1B; Nicotinamide Adenine Dinucleotide - Reduced.

Subsystem: Miscellaneous